Cell Envelope Biosynthesis in Filifactor alocis ATCC 35896
Subsystem of EMBL GEMs Filifactor alocis ATCC 35896, a genome-scale metabolic model of Filifactor alocis ATCC 35896. It holds 83 reactions and 23 genes.
The model file names no subsystems; reactions are grouped by the subsystem or pathway that their identifiers have in BiGG, VMH, KEGG or MetaCyc, so a group may be only a fragment of its pathway.

1. 3-oxoacyl-[acyl-carrier-protein] reductase (n-C4:0) (3OAR40), EC 1.1.1.100
   Acetoacetyl-ACP + H+ + NADPH <-> (3R)-3-Hydroxyacyl-[acyl-carrier protein] + NADP+  (cytosol)
   Genes: fabG or HMPREF0389_RS06825

2. 3-hydroxyacyl-[acyl-carrier-protein] dehydratase (n-C4:0) (3HAD40), EC 4.2.1.58
   (3R)-3-Hydroxyacyl-[acyl-carrier protein] -> But-2-enoyl-[acyl-carrier protein] + H2O  (cytosol)
   Genes: fabZ

3. Enoyl-[acyl-carrier-protein] reductase (NADH) (n-C4:0) (EAR40x), EC 2.3.1.-
   But-2-enoyl-[acyl-carrier protein] + H+ + NADH -> Butyryl-ACP (n-C4:0ACP) + NAD+  (cytosol)
   Genes: HMPREF0389_RS06975

4. 3-oxoacyl-[acyl-carrier-protein] synthase (n-C6:0) (3OAS60), EC 2.3.1.86
   Butyryl-ACP (n-C4:0ACP) + H+ + Malonyl-[acyl-carrier protein] -> 3-Oxohexanoyl-[acyl-carrier protein] + Acyl carrier protein + CO2  (cytosol)
   Genes: fabF or HMPREF0389_RS06980

5. 3-oxoacyl-[acyl-carrier-protein] reductase (n-C6:0) (3OAR60), EC 2.3.1.86
   3-Oxohexanoyl-[acyl-carrier protein] + H+ + NADPH <-> (R)-3-Hydroxyhexanoyl-[acyl-carrier protein] + NADP+  (cytosol)
   Genes: fabG or HMPREF0389_RS06825

6. 3-hydroxyacyl-[acyl-carrier-protein] dehydratase (n-C6:0) (3HAD60), EC 4.2.1.59
   (R)-3-Hydroxyhexanoyl-[acyl-carrier protein] -> H2O + Trans-Hex-2-enoyl-[acyl-carrier protein]  (cytosol)
   Genes: fabZ

7. Enoyl-[acyl-carrier-protein] reductase (NADH) (n-C6:0) (EAR60x), EC 2.3.1.-
   H+ + NADH + Trans-Hex-2-enoyl-[acyl-carrier protein] -> Hexanoyl-ACP (n-C6:0ACP) + NAD+  (cytosol)
   Genes: HMPREF0389_RS06975

8. 3-oxoacyl-[acyl-carrier-protein] synthase (n-C8:0) (3OAS80), EC 2.3.1.86
   H+ + Hexanoyl-ACP (n-C6:0ACP) + Malonyl-[acyl-carrier protein] -> 3-Oxooctanoyl-[acyl-carrier protein] + Acyl carrier protein + CO2  (cytosol)
   Genes: fabF or HMPREF0389_RS06980

9. 3-oxoacyl-[acyl-carrier-protein] reductase (n-C8:0) (3OAR80), EC 2.3.1.86
   3-Oxooctanoyl-[acyl-carrier protein] + H+ + NADPH <-> (R)-3-Hydroxyoctanoyl-[acyl-carrier protein] + NADP+  (cytosol)
   Genes: fabG or HMPREF0389_RS06825

10. 3-hydroxyacyl-[acyl-carrier-protein] dehydratase (n-C8:0) (3HAD80), EC 4.2.1.59
   (R)-3-Hydroxyoctanoyl-[acyl-carrier protein] -> H2O + Trans-Oct-2-enoyl-[acyl-carrier protein]  (cytosol)
   Genes: fabZ

11. Enoyl-[acyl-carrier-protein] reductase (NADH) (n-C8:0) (EAR80x), EC 2.3.1.-
   H+ + NADH + Trans-Oct-2-enoyl-[acyl-carrier protein] -> NAD+ + Octanoyl-ACP (n-C8:0ACP)  (cytosol)
   Genes: HMPREF0389_RS06975

12. 3-oxoacyl-[acyl-carrier-protein] synthase (n-C10:0) (3OAS100), EC 2.3.1.86
   H+ + Malonyl-[acyl-carrier protein] + Octanoyl-ACP (n-C8:0ACP) -> 3-Oxodecanoyl-[acyl-carrier protein] + Acyl carrier protein + CO2  (cytosol)
   Genes: fabF or HMPREF0389_RS06980

13. 3-oxoacyl-[acyl-carrier-protein] reductase (n-C10:0) (3OAR100), EC 2.3.1.86
   3-Oxodecanoyl-[acyl-carrier protein] + H+ + NADPH <-> (R)-3-Hydroxydecanoyl-[acyl-carrier protein] + NADP+  (cytosol)
   Genes: fabG or HMPREF0389_RS06825

14. 3-hydroxyacyl-[acyl-carrier-protein] dehydratase (n-C10:0) (3HAD100), EC 4.2.1.59
   (R)-3-Hydroxydecanoyl-[acyl-carrier protein] -> H2O + Trans-Dec-2-enoyl-[acyl-carrier protein]  (cytosol)
   Genes: fabZ

15. Enoyl-[acyl-carrier-protein] reductase (NADH) (n-C10:0) (EAR100x), EC 2.3.1.-
   H+ + NADH + Trans-Dec-2-enoyl-[acyl-carrier protein] -> Decanoyl-ACP (n-C10:0ACP) + NAD+  (cytosol)
   Genes: HMPREF0389_RS06975

16. 3-oxoacyl-[acyl-carrier-protein] synthase (n-C12:0) (3OAS120), EC 2.3.1.86
   Decanoyl-ACP (n-C10:0ACP) + H+ + Malonyl-[acyl-carrier protein] -> 3-Oxododecanoyl-[acyl-carrier protein] + Acyl carrier protein + CO2  (cytosol)
   Genes: fabF or HMPREF0389_RS06980

17. 3-oxoacyl-[acyl-carrier-protein] reductase (n-C12:0) (3OAR120), EC 2.3.1.86
   3-Oxododecanoyl-[acyl-carrier protein] + H+ + NADPH <-> (R)-3-Hydroxydodecanoyl-[acyl-carrier protein] + NADP+  (cytosol)
   Genes: fabG or HMPREF0389_RS06825

18. 3-hydroxyacyl-[acyl-carrier-protein] dehydratase (n-C12:0) (3HAD120), EC 4.2.1.59
   (R)-3-Hydroxydodecanoyl-[acyl-carrier protein] -> H2O + Trans-Dodec-2-enoyl-[acyl-carrier protein]  (cytosol)
   Genes: fabZ

19. Enoyl-[acyl-carrier-protein] reductase (NADH) (n-C12:0) (EAR120x), EC 2.3.1.-
   H+ + NADH + Trans-Dodec-2-enoyl-[acyl-carrier protein] -> Dodecanoyl-ACP (n-C12:0ACP) + NAD+  (cytosol)
   Genes: HMPREF0389_RS06975

20. 3-oxoacyl-[acyl-carrier-protein] synthase (n-C14:0) (3OAS140), EC 2.3.1.86
   Dodecanoyl-ACP (n-C12:0ACP) + H+ + Malonyl-[acyl-carrier protein] -> 3-Oxotetradecanoyl-[acyl-carrier protein] + Acyl carrier protein + CO2  (cytosol)
   Genes: fabF or HMPREF0389_RS06980

21. 3-oxoacyl-[acyl-carrier-protein] reductase (n-C14:0) (3OAR140), EC 2.3.1.86
   3-Oxotetradecanoyl-[acyl-carrier protein] + H+ + NADPH <-> (R)-3-Hydroxytetradecanoyl-[acyl-carrier protein] + NADP+  (cytosol)
   Genes: fabG or HMPREF0389_RS06825

22. 3-hydroxyacyl-[acyl-carrier-protein] dehydratase (n-C14:0) (3HAD140), EC 4.2.1.59
   (R)-3-Hydroxytetradecanoyl-[acyl-carrier protein] -> H2O + Trans-Tetradec-2-enoyl-[acyl-carrier protein]  (cytosol)
   Genes: fabZ

23. Enoyl-[acyl-carrier-protein] reductase (NADH) (n-C14:0) (EAR140x), EC 2.3.1.-
   H+ + NADH + Trans-Tetradec-2-enoyl-[acyl-carrier protein] -> Myristoyl-ACP (n-C14:0ACP) + NAD+  (cytosol)
   Genes: HMPREF0389_RS06975

24. 3-oxoacyl-[acyl-carrier-protein] synthase (n-C16:0) (3OAS160), EC 2.3.1.86
   H+ + Malonyl-[acyl-carrier protein] + Myristoyl-ACP (n-C14:0ACP) -> 3-Oxohexadecanoyl-[acyl-carrier protein] + Acyl carrier protein + CO2  (cytosol)
   Genes: fabF or HMPREF0389_RS06980

25. 3-oxoacyl-[acyl-carrier-protein] reductase (n-C16:0) (3OAR160), EC 2.3.1.86
   3-Oxohexadecanoyl-[acyl-carrier protein] + H+ + NADPH <-> R-3-hydroxypalmitoyl-[acyl-carrier protein] + NADP+  (cytosol)
   Genes: fabG or HMPREF0389_RS06825

26. 3-hydroxyacyl-[acyl-carrier-protein] dehydratase (n-C16:0) (3HAD160), EC 4.2.1.59
   R-3-hydroxypalmitoyl-[acyl-carrier protein] -> H2O + Trans-Hexadec-2-enoyl-[acyl-carrier protein]  (cytosol)
   Genes: fabZ

27. Enoyl-[acyl-carrier-protein] reductase (NADH) (n-C16:0) (EAR160x), EC 1.3.1.9
   H+ + NADH + Trans-Hexadec-2-enoyl-[acyl-carrier protein] -> NAD+ + Palmitoyl-ACP (n-C16:0ACP)  (cytosol)
   Genes: HMPREF0389_RS06975

28. 3-oxoacyl-[acyl-carrier-protein] synthase (n-C18:0) (3OAS180), EC 2.3.1.41
   H+ + Malonyl-[acyl-carrier protein] + Palmitoyl-ACP (n-C16:0ACP) -> 3-Oxooctadecanoyl-[acyl-carrier protein] + Acyl carrier protein + CO2  (cytosol)
   Genes: fabF or HMPREF0389_RS06980

29. 3-oxoacyl-[acyl-carrier-protein] reductase (n-C18:0) (3OAR180), EC 1.1.1.100
   3-Oxooctadecanoyl-[acyl-carrier protein] + H+ + NADPH <-> (R)-3-Hydroxyoctadecanoyl-[acyl-carrier protein] + NADP+  (cytosol)
   Genes: fabG or HMPREF0389_RS06825

30. 3-hydroxyacyl-[acyl-carrier-protein] dehydratase (n-C18:0) (3HAD180), EC 4.2.1.61
   (R)-3-Hydroxyoctadecanoyl-[acyl-carrier protein] -> H2O + Trans-octadec-2-enoyl-[acyl-carrier protein]  (cytosol)
   Genes: fabZ

31. Enoyl-[acyl-carrier-protein] reductase (NADH) (n-C18:0) (EAR180x), EC 1.3.1.9
   H+ + NADH + Trans-octadec-2-enoyl-[acyl-carrier protein] -> NAD+ + Octadecanoyl-ACP (n-C18:0ACP)  (cytosol)
   Genes: HMPREF0389_RS06975

32. Acyl-[acyl-carrier-protein] synthetase (n-C14:0) (AACPS1), EC 6.2.1.20
   Acyl carrier protein + ATP + Tetradecanoate (n-C14:0) -> AMP + Myristoyl-ACP (n-C14:0ACP) + Diphosphate  (cytosol)

33. Acyl-[acyl-carrier-protein] synthetase  (n-C14:1) (AACPS2), EC 6.2.1.20
   Acyl carrier protein + ATP + Tetradecenoate (n-C14:1) -> AMP + Diphosphate + Cis-tetradec-7-enoyl-[acyl-carrier protein] (n-C14:1)  (cytosol)

34. 3-oxoacyl-[acyl-carrier-protein] synthase (n-C16:1) (3OAS161), EC 2.3.1.41
   H+ + Malonyl-[acyl-carrier protein] + Cis-tetradec-7-enoyl-[acyl-carrier protein] (n-C14:1) -> 3-oxo-cis-palm-9-eoyl-[acyl-carrier protein] + Acyl carrier protein + CO2  (cytosol)
   Genes: fabF or HMPREF0389_RS06980

35. 3-oxoacyl-[acyl-carrier-protein] reductase (n-C16:1) (3OAR161), EC 1.1.1.100
   3-oxo-cis-palm-9-eoyl-[acyl-carrier protein] + H+ + NADPH -> (R)-3-hydroxy-cis-palm-9-eoyl-[acyl-carrier protein] + NADP+  (cytosol)
   Genes: fabG or HMPREF0389_RS06825

36. 3-hydroxyacyl-[acyl-carrier-protein] dehydratase (n-C16:1) (3HAD161), EC 4.2.1.61
   (R)-3-hydroxy-cis-palm-9-eoyl-[acyl-carrier protein] -> H2O + Trans-3-cis-9-palmitoleoyl-[acyl-carrier protein]  (cytosol)
   Genes: fabZ

37. Enoyl-[acyl-carrier-protein] reductase (NADH) (n-C16:1) (EAR161x), EC 1.3.1.9
   H+ + NADH + Trans-3-cis-9-palmitoleoyl-[acyl-carrier protein] -> Cis-hexadec-9-enoyl-[acyl-carrier protein] (n-C16:1) + NAD+  (cytosol)
   Genes: HMPREF0389_RS06975

38. 3-oxoacyl-[acyl-carrier-protein] synthase (n-C18:1) (3OAS181), EC 2.3.1.179
   H+ + Cis-hexadec-9-enoyl-[acyl-carrier protein] (n-C16:1) + Malonyl-[acyl-carrier protein] -> 3-oxo-cis-vacc-11-enoyl-[acyl-carrier protein] + Acyl carrier protein + CO2  (cytosol)
   Genes: fabF or HMPREF0389_RS06980

39. 3-oxoacyl-[acyl-carrier-protein] reductase (n-C18:1) (3OAR181), EC 1.1.1.100
   3-oxo-cis-vacc-11-enoyl-[acyl-carrier protein] + H+ + NADPH -> (R)-3-hydroxy-cis-vacc-11-enoyl-[acyl-carrier protein] + NADP+  (cytosol)
   Genes: fabG or HMPREF0389_RS06825

40. 3-hydroxyacyl-[acyl-carrier-protein] dehydratase (n-C18:1) (3HAD181), EC 4.2.1.61
   (R)-3-hydroxy-cis-vacc-11-enoyl-[acyl-carrier protein] -> H2O + Trans-3-cis-11-vacceoyl-[acyl-carrier protein]  (cytosol)
   Genes: fabZ

41. Enoyl-[acyl-carrier-protein] reductase (NADH) (n-C18:1) (EAR181x), EC 1.3.1.9
   H+ + NADH + Trans-3-cis-11-vacceoyl-[acyl-carrier protein] -> NAD+ + Cis-octadec-11-enoyl-[acyl-carrier protein] (n-C18:1)  (cytosol)
   Genes: HMPREF0389_RS06975

42. Acyl-[acyl-carrier-protein] synthetase  (n-C16:0) (AACPS3), EC 6.2.1.20
   Acyl carrier protein + ATP + Hexadecanoate (n-C16:0) -> AMP + Palmitoyl-ACP (n-C16:0ACP) + Diphosphate  (cytosol)

43. Acyl-[acyl-carrier-protein] synthetase  (n-C16:1) (AACPS4)
   Acyl carrier protein + ATP + Hexadecenoate (n-C16:1) -> AMP + Cis-hexadec-9-enoyl-[acyl-carrier protein] (n-C16:1) + Diphosphate  (cytosol)

44. Acyl-[acyl-carrier-protein] synthetase  (n-C18:1) (AACPS5)
   Acyl carrier protein + ATP + Octadecenoate (n-C18:1) -> AMP + Cis-octadec-11-enoyl-[acyl-carrier protein] (n-C18:1) + Diphosphate  (cytosol)

45. Acyl-[acyl-carrier-protein] synthetase  (n-C18:0) (AACPS6), EC 6.2.1.20
   Acyl carrier protein + ATP + Octadecanoate (n-C18:0) -> AMP + Octadecanoyl-ACP (n-C18:0ACP) + Diphosphate  (cytosol)

46. Acyl-[acyl-carrier-protein] synthetase  (n-C12:0) (AACPS7), EC 6.2.1.
   Acyl carrier protein + ATP + Dodecanoate (n-C12:0) -> AMP + Dodecanoyl-ACP (n-C12:0ACP) + Diphosphate  (cytosol)

47. Trans-2-decenoyl-ACP isomerase (T2DECAI)
   Trans-Dec-2-enoyl-[acyl-carrier protein] <-> Cis-dec-3-enoyl-[acyl-carrier protein] (n-C10:1)  (cytosol)

48. 3-oxoacyl-[acyl-carrier-protein] synthase (n-C12:1) (3OAS121), EC 2.3.1.41
   Cis-dec-3-enoyl-[acyl-carrier protein] (n-C10:1) + H+ + Malonyl-[acyl-carrier protein] -> 3-oxo-cis-dodec-5-enoyl-[acyl-carrier protein] + Acyl carrier protein + CO2  (cytosol)
   Genes: fabF or HMPREF0389_RS06980

49. 3-oxoacyl-[acyl-carrier-protein] reductase (n-C12:1) (3OAR121), EC 1.1.1.100
   3-oxo-cis-dodec-5-enoyl-[acyl-carrier protein] + H+ + NADPH -> (R)-3-hydroxy-cis-dodec-5-enoyl-[acyl-carrier protein] + NADP+  (cytosol)
   Genes: fabG or HMPREF0389_RS06825

50. 3-hydroxyacyl-[acyl-carrier-protein] dehydratase (n-C12:1) (3HAD121), EC 4.2.1.61
   (R)-3-hydroxy-cis-dodec-5-enoyl-[acyl-carrier protein] -> H2O + Trans-3-cis-5-dodecenoyl-[acyl-carrier protein]  (cytosol)
   Genes: fabZ

51. Enoyl-[acyl-carrier-protein] reductase (NADH) (n-C12:1) (EAR121x), EC 1.3.1.9
   H+ + NADH + Trans-3-cis-5-dodecenoyl-[acyl-carrier protein] -> Cis-dodec-5-enoyl-[acyl-carrier protein] (n-C12:1) + NAD+  (cytosol)
   Genes: HMPREF0389_RS06975

52. 3-oxoacyl-[acyl-carrier-protein] synthase (n-C14:1) (3OAS141), EC 2.3.1.41
   Cis-dodec-5-enoyl-[acyl-carrier protein] (n-C12:1) + H+ + Malonyl-[acyl-carrier protein] -> 3-oxo-cis-myristol-7-eoyl-[acyl-carrier protein] + Acyl carrier protein + CO2  (cytosol)
   Genes: fabF or HMPREF0389_RS06980

53. 3-oxoacyl-[acyl-carrier-protein] reductase (n-C14:1) (3OAR141), EC 1.1.1.100
   3-oxo-cis-myristol-7-eoyl-[acyl-carrier protein] + H+ + NADPH -> (R)-3-hydroxy-cis-myristol-7-eoyl-[acyl-carrier protein] + NADP+  (cytosol)
   Genes: fabG or HMPREF0389_RS06825

54. 3-hydroxyacyl-[acyl-carrier-protein] dehydratase (n-C14:1) (3HAD141), EC 4.2.1.61
   (R)-3-hydroxy-cis-myristol-7-eoyl-[acyl-carrier protein] -> H2O + Trans-3-cis-7-myristoleoyl-[acyl-carrier protein]  (cytosol)
   Genes: fabZ

55. Enoyl-[acyl-carrier-protein] reductase (NADH) (n-C14:1) (EAR141x), EC 1.3.1.9
   H+ + NADH + Trans-3-cis-7-myristoleoyl-[acyl-carrier protein] -> NAD+ + Cis-tetradec-7-enoyl-[acyl-carrier protein] (n-C14:1)  (cytosol)
   Genes: HMPREF0389_RS06975

56. D-alanine-D-alanine ligase (reversible) (ALAALAr), EC 6.3.2.4
   2 D-Alanine + ATP <-> ADP + D-Alanyl-D-alanine + H+ + Phosphate  (cytosol)
   Genes: HMPREF0389_RS00500

57. UDP-N-acetylmuramoyl-L-alanyl-D-glutamyl-meso-2,6-diaminopimeloyl-D-alanyl-D-alanine synthetase (UGMDDS), EC 6.3.2.10
   D-Alanyl-D-alanine + ATP + UDP-N-acetylmuramoyl-L-alanyl-D-gamma-glutamyl-meso-2,6-diaminopimelate -> ADP + H+ + Phosphate + UDP-N-acetylmuramoyl-L-alanyl-D-glutamyl-meso-2,6-diaminopimeloyl-D-alanyl-D-alanine  (cytosol)
   Genes: HMPREF0389_RS01645

58. Phospho-N-acetylmuramoyl-pentapeptide-transferase (meso-2,6-diaminopimelate) (PAPPT3), EC 2.7.8.13
   Undecaprenyl phosphate + UDP-N-acetylmuramoyl-L-alanyl-D-glutamyl-meso-2,6-diaminopimeloyl-D-alanyl-D-alanine -> Undecaprenyl-diphospho-N-acetylmuramoyl-L-alanyl-D-glutamyl-meso-2,6-diaminopimeloyl-D-alanyl-D-alanine + UMP  (cytosol)
   Genes: mraY

59. UDP-N-acetylglucosamine-N-acetylmuramyl-(pentapeptide)pyrophosphoryl-undecaprenol N-acetylglucosamine transferase (UAGPT3), EC 2.4.1.227
   UDP-N-acetyl-D-glucosamine + Undecaprenyl-diphospho-N-acetylmuramoyl-L-alanyl-D-glutamyl-meso-2,6-diaminopimeloyl-D-alanyl-D-alanine -> H+ + Undecaprenyl-diphospho-N-acetylmuramoyl-(N-acetylglucosamine)-L-ala-D-glu-meso-2,6-diaminopimeloyl-D-ala-D-ala + UDP  (cytosol)
   Genes: murG or WP_083799654.1

60. PBP substrate translocator (UAAGMDt)
   Undecaprenyl-diphospho-N-acetylmuramoyl-(N-acetylglucosamine)-L-ala-D-glu-meso-2,6-diaminopimeloyl-D-ala-D-ala [cytosol] <-> Undecaprenyl-diphospho-N-acetylmuramoyl-(N-acetylglucosamine)-L-ala-D-glu-meso-2,6-diaminopimeloyl-D-ala-D-ala [extracellular space]
   Genes: HMPREF0389_RS01615

61. Fatty-acid-CoA thioesterase (octanoate) (FACOAE80)
   H2O + Octanoyl-CoA (n-C8:0CoA) -> CoA + H+ + Octanoate (n-C8:0)  (cytosol)

62. Fatty-acid-CoA ligase (hexadecenoate transport via vectoral Co-A coupling) (FACOAL161t2pp)
   ATP [cytosol] + CoA [cytosol] + H+ [periplasm] + Hexadecenoate (n-C16:1) [periplasm] -> AMP [cytosol] + H+ [cytosol] + Hexadecenoyl-CoA (n-C16:1CoA) [cytosol] + Diphosphate [cytosol]

63. Fatty-acid-CoA thioesterase (hexadecenoate) (FACOAE161)
   H2O + Hexadecenoyl-CoA (n-C16:1CoA) -> CoA + H+ + Hexadecenoate (n-C16:1)  (cytosol)

64. Fatty-acid-CoA ligase (octadecanoate transport via vectoral Co-A coupling) (FACOAL180t2pp)
   ATP [cytosol] + CoA [cytosol] + H+ [periplasm] + Octadecanoate (n-C18:0) [periplasm] -> AMP [cytosol] + H+ [cytosol] + Diphosphate [cytosol] + Stearoyl-CoA (n-C18:0CoA) [cytosol]

65. Fatty-acid-CoA ligase (octadecenoate transport via vectoral Co-A coupling) (FACOAL181t2pp)
   ATP [cytosol] + CoA [cytosol] + H+ [periplasm] + Octadecenoate (n-C18:1) [periplasm] -> AMP [cytosol] + H+ [cytosol] + Octadecenoyl-CoA (n-C18:1CoA) [cytosol] + Diphosphate [cytosol]

66. Glucosamine-1-phosphate N-acetyltransferase (G1PACT), EC 2.3.1.157
   Acetyl-CoA + D-Glucosamine 1-phosphate -> N-Acetyl-D-glucosamine 1-phosphate + CoA + H+  (cytosol)
   Genes: glmU

67. UDP-N-acetylglucosamine diphosphorylase (UAGDP), EC 2.7.7.23
   N-Acetyl-D-glucosamine 1-phosphate + H+ + UTP -> Diphosphate + UDP-N-acetyl-D-glucosamine  (cytosol)
   Genes: glmU

68. UDP-N-acetylglucosamine 1-carboxyvinyltransferase (UAGCVT), EC 2.5.1.7
   Phosphoenolpyruvate + UDP-N-acetyl-D-glucosamine -> Phosphate + UDP-N-acetyl-3-O-(1-carboxyvinyl)-D-glucosamine  (cytosol)
   Genes: WP_014262216.1

69. UDP-N-acetylenolpyruvoylglucosamine reductase (UAPGR), EC 1.3.1.98
   H+ + NADPH + UDP-N-acetyl-3-O-(1-carboxyvinyl)-D-glucosamine -> NADP+ + UDP-N-acetylmuramate  (cytosol)
   Genes: murB

70. UDP-N-acetylmuramoyl-L-alanine synthetase (UAMAS), EC 6.3.2.8
   L-Alanine + ATP + UDP-N-acetylmuramate -> ADP + H+ + Phosphate + UDP-N-acetylmuramoyl-L-alanine  (cytosol)
   Genes: murC

71. UDP-N-acetylmuramoyl-L-alanyl-D-glutamate synthetase (UAMAGS), EC 6.3.2.9
   ATP + D-Glutamate + UDP-N-acetylmuramoyl-L-alanine -> ADP + H+ + Phosphate + UDP-N-acetylmuramoyl-L-alanyl-D-glutamate  (cytosol)
   Genes: murD

72. UDP-N-acetylmuramoyl-L-alanyl-D-glutamyl-meso-2,6-diaminopimelate synthetase (UAAGDS), EC 6.3.2.13
   Meso-2,6-Diaminoheptanedioate + ATP + UDP-N-acetylmuramoyl-L-alanyl-D-glutamate -> ADP + H+ + Phosphate + UDP-N-acetylmuramoyl-L-alanyl-D-gamma-glutamyl-meso-2,6-diaminopimelate  (cytosol)
   Genes: HMPREF0389_RS05300

73. UTP-glucose-1-phosphate uridylyltransferase (irreversible) (GALUi), EC 2.7.7.9
   D-Glucose 1-phosphate + H+ + UTP -> Diphosphate + UDPglucose  (cytosol)

74. Glutamine-fructose-6-phosphate transaminase (GF6PTA), EC 2.6.1.16
   D-Fructose 6-phosphate + L-Glutamine -> D-Glucosamine 6-phosphate + L-Glutamate  (cytosol)
   Genes: glmS

75. Phosphoglucosamine mutase (PGAMT), EC 5.4.2.10
   D-Glucosamine 1-phosphate <-> D-Glucosamine 6-phosphate  (cytosol)
   Genes: glmM

76. Glutamate racemase (GLUR), EC 5.1.1.3
   D-Glutamate <-> L-Glutamate  (cytosol)
   Genes: murI

77. Murein D,D-carboxypeptidase (murein5px4p) (periplasm) (MDDCP1ex), EC 3.4.16.4
   H2O + Two disacharide linked murein units, pentapeptide crosslinked tetrapeptide (A2pm->D-ala) (middle of chain) -> D-Alanine + Two disacharide linked murein units, tetrapeptide corsslinked tetrapeptide (A2pm->D-ala) (middle of chain)  (extracellular space)
   Genes: HMPREF0389_RS00735

78. Murein D,D-carboxypeptidase (murein5px4px4p) (periplasm) (MDDCP2ex), EC 3.4.16.4
   H2O + Three disacharide linked murein units (pentapeptide crosslinked tetrapeptide (A2pm->D-ala) tetrapeptide corsslinked tetrapeptide (A2pm->D-ala)) (middle of chain) -> D-Alanine + Three disacharide linked murein units (tetrapeptide crosslinked tetrapeptide (A2pm->D-ala) & tetrapeptide corsslinked tetrapeptide (A2pm->D-ala)) (middle of chain)  (extracellular space)
   Genes: HMPREF0389_RS00735

79. Murein D,D-carboxypeptidase (murein5p5p) (periplasm) (MDDCP3ex), EC 3.4.16.4
   H2O + Two linked disacharide pentapeptide murein units (uncrosslinked, middle of chain) -> D-Alanine + Two linked disacharide pentapeptide and tetrapeptide murein units (uncrosslinked, middle of chain)  (extracellular space)
   Genes: HMPREF0389_RS00735

80. Murein D,D-carboxypeptidase (murein5p4p) (periplasm) (MDDCP4ex), EC 3.4.16.4
   H2O + Two linked disacharide pentapeptide and tetrapeptide murein units (uncrosslinked, middle of chain) -> D-Alanine + Two linked disacharide tetrapeptide murein units (uncrosslinked, middle of chain)  (extracellular space)
   Genes: HMPREF0389_RS00735

81. Murein D,D-carboxypeptidase (murein5p3p) (periplasm) (MDDCP5ex), EC 3.4.16.4
   H2O + Two linked disacharide pentapeptide and tripeptide murein units (uncrosslinked, middle of chain) -> D-Alanine + Two linked disacharide tetrapeptide and tripeptide murein units (uncrosslinked, middle of chain)  (extracellular space)
   Genes: HMPREF0389_RS00735

82. Undecaprenyl-diphosphatase (UDCPDP)
   H2O + Undecaprenyl diphosphate -> H+ + Phosphate + Undecaprenyl phosphate  (cytosol)
   Genes: HMPREF0389_RS02495

83. Undecaprenyl-diphosphatase (periplasm) (UDCPDPex)
   H2O + Undecaprenyl diphosphate -> H+ + Phosphate + Undecaprenyl phosphate  (extracellular space)
   Genes: HMPREF0389_RS02495